I48 (AGStecher/OMM12-Resource): glycogen biosynthesis I (from ADP-D-Glucose)
Organism: Bacteroides caecimuris
7 reactions and 2 genes.

- Glucose-1-phosphate <=> D-glucose-6-phosphate in the cytosol. alpha-D-Glucose 1-phosphate 1,6-phosphomutase (EC 5.4.2.2, 2.7.5.1), encoded by QQR16988_1.
- Ribose 1-phosphate <=> ribose-5-phosphate in the cytosol. D-Ribose 1,5-phosphomutase (EC 5.4.2.2, 2.7.5.1), encoded by QQR16988_1.
- alpha-D-Hexose 1-phosphate <=> alpha-D-Hexose 6-phosphate in the cytosol. alpha-D-Hexose 1-phosphate 1,6-phosphomutase (EC 5.4.2.2, 2.7.5.1), encoded by QQR16988_1.
- branching glycogen => Glycogen in the cytosol. 1,4-alpha-glucan branching enzyme (glycogen -> bglycogen) (EC 2.4.1.18), encoded by QQR17462_1.
- Amylose <=> Glycogen in the cytosol. 1,4-alpha-glucan branching enzyme (EC 2.4.1.18), encoded by QQR17462_1.
- Glucose-1-phosphate <=> beta-D-Glucose 6-phosphate in the cytosol. alpha-D-glucose 1,6-phosphomutase (EC 5.4.2.2, 2.7.5.1), encoded by QQR16988_1.
- Ribose 1-phosphate <=> alpha-D-Ribose 5-phosphate in the cytosol. D-Ribose 1,5-phosphomutase (EC 5.4.2.2, 2.7.5.1), encoded by QQR16988_1.

Genes: QQR16988_1, QQR17462_1